Lactobacillus paracasei subsp. paracasei Lpp120 (Tjmoutinho/Lactobacillus): Pentose phosphate pathway
Organism: Lacticaseibacillus paracasei subsp. paracasei Lpp120
14 reactions and 18 genes.
The model file names no subsystems; reactions are grouped by the subsystem or pathway that their identifiers have in BiGG, VMH, KEGG or MetaCyc, so a group may be only a fragment of its pathway.

1. beta-D-Glucose:NAD+ 1-oxoreductase, EC 1.1.1.118, 1.1.1.47
   NAD + beta-D-Glucose <-> NADH + H+ + Gluconolactone  (cytosol)
   Genes: 1256223_._3_._peg_._944 or 1256223_._3_._peg_._944

2. beta-D-Glucose:NADP+ 1-oxoreductase, EC 1.1.1.119, 1.1.1.47
   NADP + beta-D-Glucose <-> NADPH + H+ + Gluconolactone  (cytosol)
   Genes: 1256223_._3_._peg_._944 or 1256223_._3_._peg_._944

3. ATP:2-dehydro-3-deoxy-D-gluconate 6-phosphotransferase, EC 2.7.1.178, 2.7.1.45
   ATP + 2-keto-3-deoxygluconate <-> ADP + H+ + 2-Keto-3-deoxy-6-phosphogluconate  (cytosol)
   Genes: 1256223_._3_._peg_._89

4. ATP:(R)-glycerate 2-phosphotransferase, EC 2.7.1.-, 2.7.1.165, 2.7.1.31
   ATP + Glycerate <-> ADP + H+ + 2-Phospho-D-glycerate  (cytosol)
   Genes: 1256223_._3_._peg_._1890

5. 2-Deoxy-D-ribose 1-phosphate 1,5-phosphomutase, EC 5.4.2.7
   deoxyribose-1-phosphate <-> deoxyribose-5-phosphate  (cytosol)
   Genes: 1256223_._3_._peg_._624

6. 2-deoxy-D-ribose-5-phosphate acetaldehyde-lyase (D-glyceraldehyde-3-phosphate-forming), EC 4.1.2.4
   deoxyribose-5-phosphate <-> Acetaldehyde + Glyceraldehyde3-phosphate  (cytosol)
   Genes: 1256223_._3_._peg_._1452 or 1256223_._3_._peg_._623

7. ATP:D-Gluconate 6-phosphotransferase, EC 2.7.1.12
   ATP + GLCN <-> ADP + H+ + 6-Phospho-D-gluconate  (cytosol)
   Genes: 1256223_._3_._peg_._1239 or 1256223_._3_._peg_._1239

8. 6-Phospho-D-gluconate:NADP+ 2-oxidoreductase (decarboxylating), EC 1.1.1.351, 1.1.1.44
   NADP + 6-Phospho-D-gluconate -> NADPH + CO2 + D-Ribulose5-phosphate  (cytosol)
   Genes: 1256223_._3_._peg_._1240 or 1256223_._3_._peg_._902

9. D-Ribulose-5-phosphate 3-epimerase, EC 5.1.3.1
   D-Ribulose5-phosphate <-> D-Xylulose5-phosphate  (cytosol)
   Genes: 1256223_._3_._peg_._1699 or 1256223_._3_._peg_._2484

10. D-Xylulose 5-phosphate D-glyceraldehyde-3-phosphate-lyase (adding phosphate; acetyl-phosphate-forming), EC 4.1.2.22, 4.1.2.9
   Phosphate + D-Xylulose5-phosphate -> H2O + Glyceraldehyde3-phosphate + Acetylphosphate  (cytosol)
   Genes: 1256223_._3_._peg_._1934

11. beta-D-Glucose-6-phosphate:NADP+ 1-oxoreductase, EC 1.1.1.49
   NADP + beta-D-Glucose 6-phosphate <-> NADPH + H+ + 6-phospho-D-glucono-1-5-lactone  (cytosol)
   Genes: 1256223_._3_._peg_._773

12. 6-Phospho-D-glucono-1,5-lactone lactonohydrolase, EC 3.1.1.31
   H2O + 6-phospho-D-glucono-1-5-lactone -> H+ + 6-Phospho-D-gluconate  (cytosol)
   Genes: 1256223_._3_._peg_._1038

13. D-Ribose 1,5-phosphomutase, EC 5.4.2.2, 5.4.2.7
   Ribose 1-phosphate <-> ribose-5-phosphate  (cytosol)
   Genes: 1256223_._3_._peg_._624 or (1256223_._3_._peg_._1198 or 1256223_._3_._peg_._2328)

14. ATP:D-ribose-5-phosphate diphosphotransferase, EC 2.7.6.1
   ATP + ribose-5-phosphate <-> AMP + H+ + PRPP  (cytosol)
   Genes: 1256223_._3_._peg_._1488 or 1256223_._3_._peg_._2766